Ubiquinone and other terpenoid-quinone biosynthesis in Clostridiales bacterium CIM:MAG 1534 (metagenomic species pangenome msp_1382)
Subsystem of Gut microbiome atlas model msp_1382, a genome-scale metabolic model of Clostridiales bacterium CIM:MAG 1534 (metagenomic species pangenome msp_1382). It holds 4 reactions.
The model file names no subsystems; reactions are grouped by the subsystem or pathway that their identifiers have in BiGG, VMH, KEGG or MetaCyc, so a group may be only a fragment of its pathway.

1. L-Tyrosine:2-oxoglutarate aminotransferase (rxn00527), EC 2.6.1.1, 2.6.1.1, 2.6.1.9, 2.6.1.5, 2.6.1.57, 2.6.1.9
   2-Oxoglutarate + L-Tyrosine ⇌ L-Glutamate + p-hydroxyphenylpyruvate  (cytosol)

2. rxn03397, EC 2.1.1.-
   S-Adenosyl-L-methionine + 2-Octaprenyl-6-methoxy-1,4-benzoquinone → S-Adenosyl-homocysteine + H+ + 2-Octaprenyl-3-methyl-6-methoxy-1,4-benzoquinone  (cytosol)

3. rxn04674, EC 2.1.1.-
   S-Adenosyl-L-methionine + Demethylphylloquinone → S-Adenosyl-homocysteine + H+ + Vitamin K1  (cytosol)

4. s-adenosylmethione:2-demethylmenaquinol methyltransferase (rxn06831), EC 2.1.1.-
   S-Adenosyl-L-methionine + H+ + 2dmmq7 → S-Adenosyl-homocysteine + mql7  (cytosol)